One subsystem of Path2Models BMID000000142360, a genome-scale metabolic model of Bacillus cereus FRI-35: 14 reactions and 18 genes.
The model assigns no subsystems; reactions are grouped by the KEGG pathway of their KEGG reaction, so a group may be only a fragment of its pathway. Arrows are two-way because the pipeline did not curate directions.

- H(+) + UDP-N-acetylmuramoyl-L-alanyl-D-glutamyl-6-carboxy-L-lysyl-D-alanyl-D-alanine + ADP + phosphate <=> UDP-N-acetylmuramoyl-L-alanyl-D-gamma-glutamyl-meso-2,6-diaminoheptanedioate(4-) + ATP + D-alanyl-D-alanine in the intracellular. UDP-N-acetylmuramoyl-L-alanyl-D-glutamyl-meso-2,6-diaminoheptanedioate:D-alanyl-D-alanine ligase(ADP-forming) (EC 6.3.2.10, 6.3.2.15), encoded by BCK_06685 or BCK_23750. KEGG R04617.
- H(+) + D-alanyl-D-alanine + ADP + phosphate <=> 2 D-alanine zwitterion + ATP in the intracellular. D-alanine:D-alanine ligase (ADP-forming) (EC 6.3.2.4), encoded by BCK_06690 or BCK_21790. KEGG R01150.
- H(+) + ADP + UDP-N-acetyl-alpha-D-muramoyl-L-alanyl-gamma-D-glutamyl-L-lysyl-D-alanyl-D-alanine + phosphate <=> ATP + D-alanyl-D-alanine + UDP-N-acetylmuramoyl-L-alanyl-D-gamma-glutamyl-L-lysine(3-) in the intracellular. UDP-N-acetylmuramoyl-L-alanyl-D-glutamyl-L-lysine:alanyl-D-alanine ligase (ADP-forming) (EC 6.3.2.10), encoded by BCK_06685 or BCK_23750. KEGG R04573.
- H(+) + UDP-N-acetylmuramoyl-L-alanyl-D-gamma-glutamyl-meso-2,6-diaminoheptanedioate(4-) + ADP + phosphate <=> ATP + meso-2,6-diaminopimelic acid dizwitterion + UDP-N-acetylmuramoyl-L-alanyl-D-glutamate(4-) in the intracellular. UDP-N-acetylmuramoyl-L-alanyl-D-glutamate:(L)-meso-2,6-diaminoheptanedioate gamma-ligase (ADP-forming) (EC 6.3.2.13), encoded by BCK_15660 or BCK_21885. KEGG R02788.
- H(+) + ADP + phosphate + UDP-N-acetylmuramoyl-L-alanyl-D-glutamate(4-) <=> UDP-N-acetylmuramoyl-L-alaninate(3-) + ATP + D-glutamate in the intracellular. UDP-N-acetylmuramoyl-L-alanine:D-glutamate ligase(ADP-forming) (EC 6.3.2.9), encoded by BCK_15670. KEGG R02783.
- H(+) + UDP-N-acetylmuramoyl-L-alaninate(3-) + ADP + phosphate <=> ATP + L-alanine zwitterion + UDP-N-acetyl-alpha-D-muramate in the intracellular. UDP-N-acetylmuramate:L-alanine ligase (ADP-forming) (EC 6.3.2.8), encoded by BCK_11740. KEGG R03193.
- H(+) + NADH(2-) + UDP-N-acetyl-3-O-(1-carboxylatovinyl)-alpha-D-glucosamine <=> UDP-N-acetyl-alpha-D-muramate + NAD(+) in the intracellular. UDP-N-acetylmuramate:NADP+ oxidoreductase (EC 1.1.1.158), encoded by BCK_09905 or BCK_15685. KEGG R03191.
- H(+) + UDP-N-acetyl-3-O-(1-carboxylatovinyl)-alpha-D-glucosamine + NADPH <=> NADP(+) + UDP-N-acetyl-alpha-D-muramate in the intracellular. UDP-N-acetylmuramate:NADP+ oxidoreductase (EC 1.1.1.158), encoded by BCK_09905 or BCK_15685. KEGG R03192.
- H2O + Undecaprenyl diphosphate <=> H(+) + ditrans,octacis-undecaprenyl phosphate + phosphate in the intracellular. undecaprenyl-diphosphate phosphohydrolase (EC 3.6.1.27), encoded by BCK_01465 or BCK_04740 or BCK_21310. KEGG R05627.
- undecaprenyldiphosphonato-N-acetylmuramoyl-L-alanyl-D-gamma-glutamyl-L-lysyl-D-alanyl-D-alanine + UMP(2-) <=> UDP-N-acetyl-alpha-D-muramoyl-L-alanyl-gamma-D-glutamyl-L-lysyl-D-alanyl-D-alanine + ditrans,octacis-undecaprenyl phosphate in the intracellular. UDPMurAc(oyl-L-Ala-D-gamma-Glu-L-Lys-D-Ala-D-Ala):undecaprenyl-phosphate phospho-N-acetylmuramoyl-pentapeptide-transferase (EC 2.7.8.13), encoded by BCK_15665. KEGG R05629.
- UDP-N-acetylmuramoyl-L-alanyl-D-glutamyl-6-carboxy-L-lysyl-D-alanyl-D-alanine + ditrans,octacis-undecaprenyl phosphate <=> N-acetylmuramoyl-L-alanyl-D-glutamyl-meso-2,6-diaminopimelyl-D-alanyl-D-alanine-diphosphoundecaprenol + UMP(2-) in the intracellular. UDP-N-acetylmuramoyl-L-alanyl-gamma-D-glutamyl-meso-2,6-diaminopimeloyl-D-alanyl-D-alanine:undecaprenyl-phosphate phospho-N-acetylmuramoyl-pentapeptide-transferase (EC 2.7.8.13), encoded by BCK_15665. KEGG R05630.
- H(+) + N-acetylmuramoyl-L-alanyl-D-glutamyl-meso-2,6-diaminopimelyl-D-alanyl-D-alanine-diphosphoundecaprenyl-N-acetylglucosamine + UDP <=> N-acetylmuramoyl-L-alanyl-D-glutamyl-meso-2,6-diaminopimelyl-D-alanyl-D-alanine-diphosphoundecaprenol + UDP-N-acetyl-alpha-D-glucosamine(2-) in the intracellular. UDP-N-acetyl-D-glucosamine:undecaprenyl-diphospho-N-acetylmuramoyl-L-alanyl-gamma-D-glutamyl-meso-2,6-diaminopimeloyl-D-alanyl-D-alanine 4-beta-N-acetylglucosaminlytransferase (EC 2.4.1.227), encoded by BCK_13910 or BCK_15680. KEGG R05032, R06174.
- UDP-N-acetyl-alpha-D-glucosamine(2-) + phosphoenolpyruvate <=> UDP-N-acetyl-3-O-(1-carboxylatovinyl)-alpha-D-glucosamine + phosphate in the intracellular. Phosphoenolpyruvate:UDP-N-acetyl-D-glucosamine 1-carboxyvinyl-transferase (EC 2.5.1.7), encoded by BCK_08680 or BCK_08925. KEGG R00660.
- H(+) + undecaprenyldiphosphonato-N-acetyl-(N-acetylglucosaminyl)muramoyl-L-alanyl-gamma-D-glutamyl-L-lysyl-D-alanyl-D-alanine + UDP <=> undecaprenyldiphosphonato-N-acetylmuramoyl-L-alanyl-D-gamma-glutamyl-L-lysyl-D-alanyl-D-alanine + UDP-N-acetyl-alpha-D-glucosamine(2-) in the intracellular. UDP-N-acetyl-D-glucosamine:N-acetyl-alpha-D-muramyl(oyl-L-Ala-gamma-D-Glu-L-Lys-D-Ala-D-Ala)-diphosphoundecaprenol 4-beta-N-acetylglucosaminlytransferase (EC 2.4.1.227), encoded by BCK_13910 or BCK_15680. KEGG R05662, R06173.

Genes: BCK_06685, BCK_23750, BCK_15660, BCK_21885, BCK_11740, BCK_15670, BCK_06690, BCK_21790, BCK_08680, BCK_08925, BCK_09905, BCK_15685, BCK_01465, BCK_04740, BCK_21310, BCK_13910, BCK_15680, BCK_15665

Subsystem: Peptidoglycan biosynthesis